No description (dengxiao01/model_contorl): Tyrosine, Tryptophan, and Phenylalanine Metabolism
Organism: Candida albicans SC5314
5 reactions and 3 genes.
The model file names no subsystems; reactions are grouped by the subsystem or pathway that their identifiers have in BiGG, VMH, KEGG or MetaCyc, so a group may be only a fragment of its pathway.

1. mnxr104378, EC 1.1.1.25, 1.1.1.282
   H(+) + 3-dehydroshikimate + NADPH <-> NADP(+) + shikimate  (generic compartment 1)
   Genes: ARO1;CAALFM_C400890WA;CaO19.12175;CaO19.4704
   Rhea 17737, 17738; KEGG R02413; MetaNetX MNXR104378

2. mnxr104379, EC 2.7.1.71
   3-phosphoshikimate + H(+) + ADP <-> ATP + shikimate  (generic compartment 1)
   Genes: ARO1;CAALFM_C400890WA;CaO19.12175;CaO19.4704
   Rhea 13121, 13122; KEGG R02412; MetaNetX MNXR104379

3. mnxr153354, EC 4.2.3.4
   7-phospho-2-dehydro-3-deoxy-D-arabino-heptonate <-> 3-dehydroquinate + phosphate  (generic compartment 1)
   Genes: ARO1;CAALFM_C400890WA;CaO19.12175;CaO19.4704
   Rhea 21968, 21969; KEGG R03083; MetaNetX MNXR153354

4. mnxr153359, EC 4.2.1.10
   3-dehydroshikimate + H2O <-> 3-dehydroquinate  (generic compartment 1)
   Genes: DQD1;DHQ99;CAALFM_C207260CA;CaO19.2283;CaO19.9823 or ARO1;CAALFM_C400890WA;CaO19.12175;CaO19.4704
   Rhea 21096, 21097; KEGG R03084; MetaNetX MNXR153359

5. mnxr97218, EC 2.5.1.54, 2.5.1.55, 4.1.2.15
   7-phospho-2-dehydro-3-deoxy-D-arabino-heptonate + phosphate <-> D-erythrose 4-phosphate + phosphoenolpyruvate + H2O  (generic compartment 1)
   Genes: ARO4;CAALFM_C105110CA;CaO19.11542;CaO19.4060
   Rhea 14717, 14718; KEGG R01826; MetaNetX MNXR97218

Genes: ARO1;CAALFM_C400890WA;CaO19.12175;CaO19.4704, DQD1;DHQ99;CAALFM_C207260CA;CaO19.2283;CaO19.9823, ARO4;CAALFM_C105110CA;CaO19.11542;CaO19.4060